Cardiolipin Biosynthesis CL(i-14:0/a-13:0/a-13:0/a-15:0)[rac] (SMP0358227, PW364029)

Organism: Homo sapiens
Category: Metabolite Pathway / Metabolic

Summary:
Cardiolipin (CL) is an important component of the inner mitochondrial membrane where it constitutes about 20% of the total lipid composition. It is essential for the optimal function of numerous enzymes that are involved in mitochondrial energy metabolism (Wikipedia). Cardiolipin biosynthesis occurs mainly in the mitochondria, but there also exists an alternative synthesis route for CDP-diacylglycerol that takes place in the endoplasmic reticulum. This second route may supplement this pathway. All membrane-localized enzymes are coloured dark green in the image. First, dihydroxyacetone phosphate (or glycerone phosphate) from glycolysis is used by the cytosolic enzyme glycerol-3-phosphate dehydrogenase [NAD(+)] to synthesize sn-glycerol 3-phosphate. Second, the mitochondrial outer membrane enzyme glycerol-3-phosphate acyltransferase esterifies an acyl-group to the sn-1 position of sn-glycerol 3-phosphate to form 1-acyl-sn-glycerol 3-phosphate (lysophosphatidic acid or LPA). Third, the enzyme 1-acyl-sn-glycerol-3-phosphate acyltransferase converts LPA into phosphatidic acid (PA or 1,2-diacyl-sn-glycerol 3-phosphate) by esterifying an acyl-group to the sn-2 position of the glycerol backbone. PA is then transferred to the inner mitochondrial membrane to continue cardiolipin synthesis. Fourth, magnesium-dependent phosphatidate cytidylyltransferase catalyzes the conversion of PA into CDP-diacylglycerol. Fifth, CDP-diacylglycerol--glycerol-3-phosphate 3-phosphatidyltransferase synthesizes phosphatidylglycerophosphate (PGP). Sixth, phosphatidylglycerophosphatase and protein-tyrosine phosphatase dephosphorylates PGP to form phosphatidylglycerol (PG). Last, cardiolipin synthase catalyzes the synthesis of cardiolipin by transferring a phosphatidyl group from a second CDP-diacylglycerol to PG. It requires a divalent metal cation cofactor.

Reactions among these elements:
1. Dihydroxyacetone phosphate + NADH => Glycerol 3-phosphate + NAD; catalysed by Glycerol-3-phosphate dehydrogenase [NAD(+)], cytoplasmic (GPD1)
2. Isotetradecanoyl-CoA + Glycerol 3-phosphate => Coenzyme A + LysoPA(i-14:0/0:0); catalysed by Glycerol-3-phosphate acyltransferase (GPAM)
3. LysoPA(i-14:0/0:0) + Anteisotridecanoyl-CoA => PA(i-14:0/a-13:0) + Coenzyme A; catalysed by 1-Acyl-sn-glycerol-3-phosphate acyltransferase epsilon (AGPAT5)
4. Cytidine triphosphate + PA(i-14:0/a-13:0) => Pyrophosphate + CDP-DG(i-14:0/a-13:0); catalysed by Phosphatidate cytidylyltransferase 2 (CDS2)
5. CDP-DG(i-14:0/a-13:0) + Glycerol 3-phosphate => PGP(i-14:0/a-13:0) + Cytidine monophosphate; catalysed by CDP-diacylglycerol--glycerol-3-phosphate 3-phosphatidyltransferase, mitochondrial (PGS1)

Proteins:
Glycerol-3-phosphate dehydrogenase [NAD(+)], cytoplasmic (GPD1, P21695); 1-Acyl-sn-glycerol-3-phosphate acyltransferase epsilon (AGPAT5, Q9NUQ2); Phosphatidate cytidylyltransferase 2 (CDS2, O95674); CDP-diacylglycerol--glycerol-3-phosphate 3-phosphatidyltransferase, mitochondrial (PGS1, Q32NB8); Phosphatidylglycerophosphatase and protein-tyrosine phosphatase 1 (PTPMT1, Q8WUK0); Cardiolipin synthase (CRLS1, Q9UJA2); Glycerol-3-phosphate acyltransferase

Genes in the diagram:
GPAM

Metabolites:
Anteisotridecanoyl-CoA; CDP-DG(a-13:0/a-15:0); CDP-DG(i-14:0/a-13:0); Coenzyme A; Cytidine monophosphate; Cytidine triphosphate; Dihydroxyacetone phosphate; Glycerol 3-phosphate; Hydrogen Ion; Isotetradecanoyl-CoA; LysoPA(i-14:0/0:0); NAD; NADH; PA(i-14:0/a-13:0); PG(16:0/16:0); PGP(i-14:0/a-13:0); Phosphate; Pyrophosphate; Water

References:
PMID 16678169, PMID 21173190, PMID 22409430, PMID 16460752, PMID 24549054, PMID 7772607, PMID 14702039, PMID 17974005